Histidine metabolism in an organism or community that the file does not name
Subsystem of YT_bin_6_pep (JianfengLiu1/Biohydrogen_GEMs_iMeta), a genome-scale metabolic model of an organism or community that the file does not name. It holds 10 reactions and 6 genes.
The model file names no subsystems; reactions are grouped by the subsystem or pathway that their identifiers have in BiGG, VMH, KEGG or MetaCyc, so a group may be only a fragment of its pathway.

reaction | equation | compartment | EC | gene rule | PMID
PRPPS: Phosphoribosylpyrophosphate synthetase | ATP + Alpha-D-Ribose 5-phosphate <=> AMP + H+ + 5-Phospho-alpha-D-ribose 1-diphosphate | cytosol | 2.7.6.1 | - | -
ATPPRT: ATP phosphoribosyltransferase | ATP + 5-Phospho-alpha-D-ribose 1-diphosphate => Diphosphate + 1-(5-Phosphoribosyl)-ATP | cytosol | 2.4.2.17 | - | -
PRATPP: Phosphoribosyl-ATP pyrophosphatase | H2O + 1-(5-Phosphoribosyl)-ATP => H+ + Diphosphate + 1-(5-Phosphoribosyl)-AMP | cytosol | 3.6.1.31 | - | -
PRAMPC: Phosphoribosyl-AMP cyclohydrolase | H2O + 1-(5-Phosphoribosyl)-AMP => 1-(5-Phosphoribosyl)-5-[(5-phosphoribosylamino)methylideneamino]imidazole-4-carboxamide | cytosol | 3.5.4.19 | - | -
PRMICI: 1-(5-phosphoribosyl)-5-[(5-phosphoribosylamino)methylideneamino)imidazole-4-carboxamide isomerase | 1-(5-Phosphoribosyl)-5-[(5-phosphoribosylamino)methylideneamino]imidazole-4-carboxamide <=> 5-[(5-phospho-1-deoxyribulos-1-ylamino)methylideneamino]-1-(5-phosphoribosyl)imidazole-4-carboxamide | cytosol | 5.3.1.16 | YT_bin_6_GM000370 | -
IG3PS: Imidazole-glycerol-3-phosphate synthase | L-Glutamine + 5-[(5-phospho-1-deoxyribulos-1-ylamino)methylideneamino]-1-(5-phosphoribosyl)imidazole-4-carboxamide => 5-Amino-1-(5-Phospho-D-ribosyl)imidazole-4-carboxamide + D-erythro-1-(Imidazol-4-yl)glycerol 3-phosphate + L-Glutamate + H+ | cytosol | 2.4.2.-, 4.1.3.- | YT_bin_6_GM000369 or YT_bin_6_GM000371 or (YT_bin_6_GM000369 and YT_bin_6_GM000371) | -
IGPDH: Imidazoleglycerol-phosphate dehydratase | D-erythro-1-(Imidazol-4-yl)glycerol 3-phosphate => H2O + 3-(Imidazol-4-yl)-2-oxopropyl phosphate | cytosol | 4.2.1.19 | YT_bin_6_GM000367 | -
HSTPT: Histidinol-phosphate transaminase | L-Glutamate + 3-(Imidazol-4-yl)-2-oxopropyl phosphate => 2-Oxoglutarate + L-Histidinol phosphate | cytosol | 2.6.1.9 | YT_bin_6_GM000366 | -
HISTP: Histidinol-phosphatase | H2O + L-Histidinol phosphate => L-Histidinol + Phosphate | cytosol | 3.1.3.15 | YT_bin_6_GM000367 or YT_bin_6_GM001126 | -
HDH: Histidinol dehydrogenase, cytosol | H2O + L-Histidinol + 2 Nicotinamide adenine dinucleotide => 3 H+ + L-Histidine + 2 Nicotinamide adenine dinucleotide - reduced | cytosol | 1.1.1.23 | - | -

Genes: YT_bin_6_GM000367, YT_bin_6_GM001126, YT_bin_6_GM000366, YT_bin_6_GM000369, YT_bin_6_GM000371, YT_bin_6_GM000370